# Flagellar assembly - Bradyrhizobium sp. ORS 285
KEGG pathway bro02040
Organism: Bradyrhizobium sp. ORS 285 (Prokaryotes > Bacteria > Alphaproteobacteria > Bradyrhizobium)
Derived from the reference map by orthology, which does not show that the pathway is active here.
Class: Cellular Processes > Cell motility

## Genes
* fliE_1 (BRAD285_2213): Flagellar hook-basal body complex protein FliE 1 [K02408]
* fliF (BRAD285_1029): Flagellar basal body M-ring protein [K02409]
* fliG (BRAD285_1028): Flagellar motor switch protein fliG [K02410]
* BRAD285_1027: Conserved hypothetical protein, putative Flagellar biosynthesis/type III secretory pathway domain [K02411]
* fliI (BRAD285_0991): flagellum-specific ATP synthase [K02412; EC 7.4.2.8]
* BRAD285_0992: putative flagelar FliJ protein [K02413]
* BRAD285_1033: putative flagellar hook length determination protein [K02414]
* fliL (BRAD285_2203): Flagellar basal body-associated protein FliL [K02415]
* fliM (BRAD285_2204): Flagellar motor switch protein FliM [K02416]
* fliN (BRAD285_1026): flagellar motor switch protein [K02417]
* BRAD285_3157: conserved protein of unknown function [K02417]
* BRAD285_2210: putative Flagellar biosynthesis protein, FliO [K02418]
* fliP (BRAD285_2209): Flagellar transport protein FliP [K02419]
* fliQ (BRAD285_2214): Flagellar biosynthetic protein fliQ [K02420]
* fliR (BRAD285_2215): Flagellar biosynthetic protein fliR [K02421]
* flhA (BRAD285_0996): Flagellar biosynthesis protein flhA [K02400]
* flhB (BRAD285_2216): Flagellar biosynthetic protein FlhB [K02401]
* BRAD285_2200: putative flagellar protein FlgA [K02386]
* flgB (BRAD285_2211): flagellar basal-body rod protein flgB (putative proximal rod protein) [K02387]
* BRAD285_6682: putative flagellar basal-body rod protein (flgC) [K02388]
* flgC (BRAD285_2212): flagellar basal-body rod protein FlgC (cell-proximal rod protein) [K02388]
* BRAD285_1032: putative flagellar basal-body rod modification protein FlgD [K02389]
* BRAD285_2351: putative basal-body rod modification protein flgD [K02389]
* BRAD285_2173: putative Flagellar hook protein flgE [K02390]
* BRAD285_2352: putative flagellar hook protein FlgE [K02390]
* BRAD285_2202: putative flagellar basal-body rod protein (flgF or flgG) [K02391]
* flgG (BRAD285_2201): Flagellar basal-body rod protein flgG (Distal rod protein) [K02392]
* flgH (BRAD285_2199): Flagellar L-ring protein (Basal body L-ring protein) [K02393]
* flgI (BRAD285_2190): Flagellar P-ring protein (basal body P-ring protein) [K02394]
* BRAD285_2189: conserved protein of unknown function [K02395]
* BRAD285_2174: putative flagellar hook-associated protein 1 (HAP1, FlgK protein) [K02396]
* BRAD285_2355: putative flagellar hook-associated protein 1 (HAP1, FlgK protein) [K02396]
* BRAD285_2356: putative flagellar hook-associated protein 3 (HAP3, flgL protein) (Hook-filament junction protein) [K02397]
* Conserved hypothetical protein (BRAD285_2175): putative Flagellin and related hook-associated protein [K02397]
* BRAD285_2185: putative flagellin protein, C-terminus fljN [K02406]
* BRAD285_2346: putative flagellin [K02406]
* BRAD285_2180: Putative flagellin protein, C-terminus fljM [K02406]
* BRAD285_2183: Putative flagellin protein, C-terminus fljM [K02406]
* conserved hypothetical protein (BRAD285_7145): putative flagellin C-ter domain [K02406]
* BRAD285_2347: Putative flagellar hook-associated protein 2 (HAP2, fliD protein) [K02407]
* BRAD285_2348: Putative Flagellar protein fliS [K02422]
* BRAD285_4485: putative chemotaxis protein MotA (Flagellar motor component) [K02556]
* BRAD285_4484: putative chemotaxis protein MotB [K02557]
* Conserved hypothetical protein (BRAD285_0631): putative Flagellar motor protein [K02557]
* rpoD (BRAD285_0821): sigma D (sigma 70) factor of RNA polymerase [K03086]
* rpoN (BRAD285_7382): RNA polymerase sigma-54 factor [K03092]
* flbD (BRAD285_1025): Two-component flagellar sigma 54 dependent transcriptional regulator, Fis family [K10943]
